# Cardiolipin Biosynthesis CL(18:4(6Z,9Z,12Z,15Z)/18:0/16:0/22:5(7Z,10Z,13Z,16Z,19Z)) (SMP0219461)

Organism: Homo sapiens
Category: Metabolite Pathway / Metabolic

## Summary
Cardiolipin (CL) is an important component of the inner mitochondrial membrane where it constitutes about 20% of the total lipid composition. It is essential for the optimal function of numerous enzymes that are involved in mitochondrial energy metabolism (Wikipedia). Cardiolipin biosynthesis occurs mainly in the mitochondria, but there also exists an alternative synthesis route for CDP-diacylglycerol that takes place in the endoplasmic reticulum. This second route may supplement this pathway. All membrane-localized enzymes are coloured dark green in the image. First, dihydroxyacetone phosphate (or glycerone phosphate) from glycolysis is used by the cytosolic enzyme glycerol-3-phosphate dehydrogenase [NAD(+)] to synthesize sn-glycerol 3-phosphate. Second, the mitochondrial outer membrane enzyme glycerol-3-phosphate acyltransferase esterifies an acyl-group to the sn-1 position of sn-glycerol 3-phosphate to form 1-acyl-sn-glycerol 3-phosphate (lysophosphatidic acid or LPA). Third, the enzyme 1-acyl-sn-glycerol-3-phosphate acyltransferase converts LPA into phosphatidic acid (PA or 1,2-diacyl-sn-glycerol 3-phosphate) by esterifying an acyl-group to the sn-2 position of the glycerol backbone. PA is then transferred to the inner mitochondrial membrane to continue cardiolipin synthesis. Fourth, magnesium-dependent phosphatidate cytidylyltransferase catalyzes the conversion of PA into CDP-diacylglycerol. Fifth, CDP-diacylglycerol--glycerol-3-phosphate 3-phosphatidyltransferase synthesizes phosphatidylglycerophosphate (PGP). Sixth, phosphatidylglycerophosphatase and protein-tyrosine phosphatase dephosphorylates PGP to form phosphatidylglycerol (PG). Last, cardiolipin synthase catalyzes the synthesis of cardiolipin by transferring a phosphatidyl group from a second CDP-diacylglycerol to PG. It requires a divalent metal cation cofactor.

## Proteins
Glycerol-3-phosphate dehydrogenase [NAD(+)], cytoplasmic (GPD1, P21695); 1-Acyl-sn-glycerol-3-phosphate acyltransferase epsilon (AGPAT5, Q9NUQ2); Phosphatidate cytidylyltransferase 2 (CDS2, O95674); CDP-diacylglycerol--glycerol-3-phosphate 3-phosphatidyltransferase, mitochondrial (PGS1, Q32NB8); Phosphatidylglycerophosphatase and protein-tyrosine phosphatase 1 (PTPMT1, Q8WUK0); Cardiolipin synthase (CRLS1, Q9UJA2); Glycerol-3-phosphate acyltransferase

## Genes in the diagram
GPAM

## Metabolites
CDP-DG(16:0/22:5(7Z,10Z,13Z,16Z,19Z)); Coenzyme A; Cytidine monophosphate; Cytidine triphosphate; Dihydroxyacetone phosphate; Glycerol 3-phosphate; Hydrogen Ion; LysoPA(18:4(6Z,9Z,12Z,15Z)/0:0); NAD; NADH; PA(18:4(6Z,9Z,12Z,15Z)/18:0); PG(16:0/16:0); Phosphate; Pyrophosphate; Stearidonoyl-CoA; Stearoyl-CoA; Water

## Reactions among these elements
1. Dihydroxyacetone phosphate + NADH => Glycerol 3-phosphate + NAD; catalyst: Glycerol-3-phosphate dehydrogenase [NAD(+)], cytoplasmic (GPD1)
2. Stearidonoyl-CoA + Glycerol 3-phosphate => Coenzyme A + LysoPA(18:4(6Z,9Z,12Z,15Z)/0:0); catalyst: Glycerol-3-phosphate acyltransferase (GPAM)

## References
PMID 16678169, PMID 21173190, PMID 22409430, PMID 18238778, PMID 24549054, PMID 7772607, PMID 14702039, PMID 17974005